A KEGG organism pathway
Organism: Blautia producta (Prokaryotes > Bacteria > Clostridia > Blautia)
Genes are placed on KEGG's reference pathway by orthology. The organism may not use every step.

Reactions:
- Cys-Gly => Glycine + L-Cysteine. Cys-Gly + H2O <=> L-Cysteine + Glycine (R00899, EC 3.4.11.1, 3.4.13.-). Catalysed by leucyl aminopeptidase: pepA_1 (PMF13cell1_01910); dipeptidase D: pepD_1 (PMF13cell1_01429), pepD_2 (PMF13cell1_04146).
- R-S-Cysteinylglycine => S-Substituted L-cysteine + Glycine. R-S-Cysteinylglycine + H2O <=> S-Substituted L-cysteine + Glycine (R04951, EC 3.4.11.1, 3.4.13.-). Catalysed by leucyl aminopeptidase: pepA_1; dipeptidase D: pepD_1, pepD_2.
- NADP+ => NADPH. Isocitrate + NADP+ <=> 2-Oxoglutarate + CO2 + NADPH + H+ (R00267, EC 1.1.1.42). Catalysed by isocitrate dehydrogenase: icd (PMF13cell1_03743).
- NADP+ => NADPH. 6-Phospho-D-gluconate + NADP+ <=> D-Ribulose 5-phosphate + CO2 + NADPH + H+ (R01528, EC 1.1.1.44). Catalysed by 6-phosphogluconate dehydrogenase: gnd (PMF13cell1_05488).
- NADP+ => NADPH. beta-D-Glucose 6-phosphate + NADP+ <=> D-Glucono-1,5-lactone 6-phosphate + NADPH + H+ (R02736, EC 1.1.1.363, 1.1.1.49). Catalysed by glucose-6-phosphate 1-dehydrogenase: zwf (PMF13cell1_05487).
- Putrescine => Spermidine. S-Adenosylmethioninamine + Putrescine <=> 5'-Methylthioadenosine + Spermidine (R01920, EC 2.5.1.16). Catalysed by spermidine synthase: speE_1 (PMF13cell1_03254).
- Cadaverine => Aminopropylcadaverine. S-Adenosylmethioninamine + Cadaverine <=> 5'-Methylthioadenosine + Aminopropylcadaverine (R08359, EC 2.5.1.16). Catalysed by spermidine synthase: speE_1.

Name of this pathway: Glutathione metabolism - Blautia producta
KEGG pathway bpro00480
Class: Metabolism > Metabolism of other amino acids
